AGORA2 Lactobacillus amylovorus GRL 1112: Vitamin B12 metabolism
Organism: Lactobacillus amylovorus GRL 1112
13 reactions and 4 genes.
Reactions are grouped by the subsystem they have in other AGORA2 strains.

1. Cobinamide adenyltransferase (CBIAT), EC 2.5.1.17
   ATP + Cobinamide + H+ ⇌ Adenosyl cobinamide + triphosphate(5-)  (cytoplasm)
   Genes: g.3001.peg.1639

2. Adenosyl cobinamide kinase (GTP) (ADOCBIK2), EC 2.7.1.156
   Adenosyl cobinamide + GTP → Adenosyl cobinamide phosphate + GDP + H+  (cytoplasm)

3. Adenosyl cobinamide phosphate guanyltransferase (ACBIPGT), EC 2.7.1.156
   Adenosyl cobinamide phosphate + GTP + H+ → Adenosine-GDP-cobinamide + Diphosphate  (cytoplasm)

4. Adenosylcobalamin 5-phosphate synthase (ADOCBLS), EC 3.1.3.73
   Adenosine-GDP-cobinamide + N1-(alpha-D-ribosyl)-5,6-dimethylbenzimidazole → Adenosylcobalamin + GMP + H+  (cytoplasm)

5. Oxygen Independent coproporphyrinogen-III oxidase (CPPPGO2), EC 1.3.99.22
   2 S-Adenosyl-L-methionine + Coproporphyrinogen III → 2 CO2 + 2 5-Deoxyadenosine + 2 L-methionine + Protoporphyrinogen IX  (cytoplasm)

6. protoporphyrinogen oxidase (anaerobic) (PPPGO3), EC 1.3.3.4
   3 Fumarate + Protoporphyrinogen IX → Protoporphyrin + 3 Succinate  (cytoplasm)

7. cob(II)yrinic acid a,c-diamide reductase (CYRDAR), EC 1.16.8.1
   2 Cob(II)yrinate a,c diamide + NADH → 2 Cob(I)yrinate a,c diamide + H+ + NAD+  (cytoplasm)
   Genes: 695560.3.peg.41

8. cob(I)yrinic acid a,c-diamide adenosyltransferase (CYRDAAT), EC 2.5.1.17
   ATP + Cob(I)yrinate a,c diamide + H+ → Adenosyl cobyrinate diamide + triphosphate(5-)  (cytoplasm)
   Genes: 695560.3.41_31.peg

9. adenosylcobyric acid synthase (glutamine-hydrolysing) (ADCYRS), EC 6.3.5.10
   Adenosyl cobyrinate diamide + 4 ATP + 4 L-glutamine + 4 H2O → adenosyl-cobyric acid + 4 ADP + 4 L-glutamate + 4 H+ + 4 phosphate  (cytoplasm)
   Genes: 695560.3.2028.peg

10. alpha-ribazole 5-phosphate phosphatase (RZ5PP), EC 3.1.3.-
   N1-(5-Phospho-alpha-D-ribosyl)-5,6-dimethylbenzimidazole + H2O → phosphate + N1-(alpha-D-ribosyl)-5,6-dimethylbenzimidazole  (cytoplasm)

11. uroporphyrinogen methyltransferase (UPP3MT), EC 2.1.1.107
   2 S-Adenosyl-L-methionine + Uroporphyrinogen III → 2 S-Adenosyl-L-homocysteine + dihydrosirohydrochlorin + H+  (cytoplasm)

12. sirohydrochlorin dehydrogenase (NAD) (SHCHD2), EC 1.3.1.76, 2.1.1.107
   dihydrosirohydrochlorin + NAD+ → H+ + NADH + sirohydrochlorin  (cytoplasm)

13. sirohydrochlorin ferrochelatase (SHCHF), EC 2.1.1.107, 1.3.1.76, 4.99.1.4
   Fe2+ + sirohydrochlorin → 3 H+ + Siroheme  (cytoplasm)

Genes: 695560.3.2028.peg, g.3001.peg.1639, 695560.3.41_31.peg, 695560.3.peg.41